Model Exported from COBRA Toolbox (emilpaulitz/PCM): MetaCyc:L-isoleucine biosynthesis I (from threonine)
Organism: an organism or community that the file does not name
4 reactions and 3 genes.

1. (R)-2,3-Dihydroxy-3-methylpentanoate hydro-lyase, EC 4.2.1.9
   (R)-2,3-Dihydroxy-3-methylpentanoate + 0.599089 prot_G00938 => H2O, water + (S)-3-Methyl-2-oxopentanoic acid  (chloroplast)
   Genes: ATws_4_3G32930

2. L-Isoleucine:2-oxoglutarate aminotransferase (reversible), EC 2.6.1.42
   Glutamate + (S)-3-Methyl-2-oxopentanoic acid + 0.0598643 prot_G00666 => alpha-Ketoglutarate, 2-Oxoglutarate + H+, proton + L-Isoleucine  (chloroplast)
   Genes: ATws_4_3G45020

3. L-Isoleucine:2-oxoglutarate aminotransferase, EC 2.6.1.42
   alpha-Ketoglutarate, 2-Oxoglutarate + H+, proton + L-Isoleucine + 0.0598643 prot_G00666 => Glutamate + (S)-3-Methyl-2-oxopentanoic acid  (chloroplast)
   Genes: ATws_4_3G45020

4. pyruvate:2-oxobutanoate acetaldehydetransferase (decarboxylating), EC 2.2.1.6
   Pyruvate + 2 H+, proton + 2-Oxobutanoate + 1.04377 prot_G00756 => (S)-2-Aceto-2-hydroxybutanoate + CO2, carbon dioxide  (chloroplast)
   Genes: ATws_4_3G43950